Organism: Escherichia coli
Category: Metabolite Pathway / Metabolic

## Reactions and transport
1. Dihydroxyacetone phosphate + Hydrogen Ion + NADPH => NADP + Glycerol 3-phosphate; enzyme: glycerol-3-phosphate dehydrogenase (aerobic) (gpsA); EC 1.1.1.94
2. Acyl carrier protein (acpP) + Glycerol 3-phosphate => Acyl carrier protein (acpP) + LPA(18:1(9Z)/0:0); enzyme: Glycerol-3-phosphate acyltransferase (plsB)
3. LPA(18:1(9Z)/0:0) + Stearoyl-CoA => Coenzyme A + DG(19:1(9Z)/18:1(9Z)/0:0); enzyme: 1-acyl-sn-glycerol-3-phosphate acyltransferase (plsC)
4. Cytidine triphosphate + Hydrogen Ion + DG(19:1(9Z)/18:1(9Z)/0:0) => CDP-DG(19:1(9Z)/18:1(9Z)) + Pyrophosphate; enzyme: Phosphatidate cytidylyltransferase (cdsA)
5. CDP-DG(19:1(9Z)/18:1(9Z)) + Glycerol 3-phosphate => Cytidine monophosphate + Hydrogen Ion + PGP(18:1(9Z)/18:1(9Z)); enzyme: CDP-diacylglycerol--glycerol-3-phosphate 3-phosphatidyltransferase (pgsA)
6. CDP-DG(19:1(9Z)/18:1(9Z)) + L-Serine => Cytidine monophosphate + Hydrogen Ion + PS(19:iso/18:1(9Z)); enzyme: CDP-diacylglycerol--serine O-phosphatidyltransferase (pssA)
7. Acyl carrier protein (acpP) + LPA(18:1(9Z)/0:0) => Acyl carrier protein (acpP) + DG(19:1(9Z)/18:1(9Z)/0:0); enzyme: 1-acyl-sn-glycerol-3-phosphate acyltransferase (plsC)
8. Octadecenoyl-CoA (N-C18:1CoA) + Glycerol 3-phosphate => Coenzyme A + LPA(18:1(9Z)/0:0); enzyme: Glycerol-3-phosphate acyltransferase (plsB)
9. PS(14:0/18:1(9Z)) + Hydrogen Ion => Carbon dioxide + PE(14:0/18:1(9Z)); enzyme: Phosphatidylserine decarboxylase proenzyme (psd)
10. Water + PGP(14:0/14:0) => PG(14:0/16:0) + Phosphate; enzyme: phosphatidylglycerophosphatase (pgpB, pgpA)
11. PG(14:0/16:0) + PE(14:0/18:1(9Z)) => Ethanolamine + CL(14:0/16:0/18:1(9Z)/14:0); enzyme: cardiolipin synthase c (clsC)
12. PG(14:0/16:0) => Glycerol + CL(14:0/16:0/14:0/16:0); enzyme: cardiolipin synthase (clsB, clsA)

## Linked pathways
glycolysis and pyruvate dehydrogenase (SMP00807)

## Proteins
1-acyl-sn-glycerol-3-phosphate acyltransferase (plsC, P26647); Cardiolipin synthase (clsA, P0A6H8); Glycerol-3-phosphate dehydrogenase [NAD(P)+] (gpsA, P0A6S7); Phosphatidylglycerophosphatase A (pgpA, P18200); CDP-diacylglycerol--serine O-phosphatidyltransferase (pssA, P23830); Putative cardiolipin synthase ybhO (clsB, P0AA84); Acyl carrier protein (acpP, P0A6A8); Glycerol-3-phosphate acyltransferase (plsB, P0A7A7); CDP-diacylglycerol--glycerol-3-phosphate 3-phosphatidyltransferase (pgsA, P0ABF8); cardiolipin synthase c (clsC, P75919); Phosphatidate cytidylyltransferase (cdsA, P0ABG1); Phosphatidylserine decarboxylase proenzyme (psd, P0A8K1); Phosphatidylglycerophosphatase B (pgpB, P0A924)

## Metabolites
CDP-DG(19:1(9Z)/18:1(9Z)); CL(14:0/16:0/14:0/16:0); CL(14:0/16:0/18:1(9Z)/14:0); Carbon dioxide; Coenzyme A; Cytidine monophosphate; Cytidine triphosphate; DG(19:1(9Z)/18:1(9Z)/0:0); Dihydroxyacetone phosphate; Ethanolamine; Glycerol; Glycerol 3-phosphate; Hydrogen Ion; L-Serine; LPA(18:1(9Z)/0:0); NADP; NADPH; Octadecenoyl-CoA (N-C18:1CoA); PE(14:0/18:1(9Z)); PG(14:0/16:0); PGP(14:0/14:0); PGP(18:1(9Z)/18:1(9Z)); PS(14:0/18:1(9Z)); PS(19:iso/18:1(9Z)); Phosphate; Pyrophosphate; Stearoyl-CoA; Water

## Description
Phospholipids are membrane components in E. coli. The major phospholipids of E. coli are phosphatidylethanolamine, phosphatidylglycerol, and cardiolipin. All phospholipids contain sn-glycerol-3-phosphate esterified with fatty acids at the sn-1 and sn-2 positions. The reaction starts from a glycerone phosphate (dihydroxyacetone phosphate) produced in glycolysis. The glycerone phosphate is transformed into an sn-glycerol 3-phosphate (glycerol 3 phosphate) by NADPH-driven glycerol-3-phosphate dehydrogenase. sn-Glycerol 3-phosphate is transformed to a 1-acyl-sn-glycerol 3-phosphate (lysophosphatidic acid). This can be achieved by an sn-glycerol-3-phosphate acyltransferase that interacts either with a long-chain acyl-CoA or with an acyl-[acp]. The 1-acyl-sn-glycerol 3-phosphate is transformed into a 1,2-diacyl-sn-glycerol 3-phosphate (phosphatidic acid) through a 1-acylglycerol-3-phosphate O-acyltransferase. This compound is then converted into a CPD-diacylglycerol through a CTP phosphatidate cytididyltransferase. CPD-diacylglycerol can be transformed either into an L-1-phosphatidylserine or an L-1-phosphatidylglycerol-phosphate through a phosphatidylserine synthase or a phosphatidylglycerophosphate synthase, respectively. The L-1-phosphatidylserine transforms into L-1-phosphatidylethanolamine through a phosphatidylserine decarboxylase. On the other hand, L-1-phosphatidylglycerol-phosphate gets transformed into an L-1-phosphatidyl-glycerol through a phosphatidylglycerophosphatase. These 2 products combine to produce a cardiolipin and an ethanolamine. The L-1 phosphatidyl-glycerol can also interact with cardiolipin synthase resulting in a glycerol and a cardiolipin.

## References
PMID 26443744, PMID 8041620, PMID 9278503, PMID 16738553, PMID 10074094, PMID 6251087, PMID 6997313, PMID 1557036, PMID 2995358, PMID 2002065, PMID 9205837, PMID 3042771, PMID 7610040, PMID 3003065, PMID 8195097, PMID 9097040, PMID 2846511, PMID 8940025

Pathway: Phospholipid Biosynthesis CL(14:0/16:0/18:1(9Z)/14:0) (SMP0001053, PW001037)